Group XIIA secretory phospholipase A2 (gene PLA2G12A, UniProt Q9BZM1, HMDBP00067, locus 4q25); also called GXII sPLA2, Phosphatidylcholine 2-acylhydrolase 12A, sPLA2-XII (part 3 of 10)

Organism: Homo sapiens

Associated metabolites:
PC(16:0/6 keto-PGF1alpha); PC(16:0/LTE4); PC(16:0/PGD1); PC(16:0/PGD2); PC(16:0/PGE1); PC(16:0/PGE2); PC(16:0/PGF1alpha); PC(16:0/PGF2alpha); PC(16:0/PGJ2); PC(16:0/TXB2); PC(16:0p/22:6); PC(16:1(9E)/0:0); PC(16:1(9Z)/17:0); PC(16:1(9Z)/18:1(12Z)-2OH(9,10)); PC(16:1(9Z)/18:1(12Z)-O(9S,10R)); PC(16:1(9Z)/18:1(9Z)-O(12,13)); PC(16:1(9Z)/18:2(10E,12Z)+=O(9)); PC(16:1(9Z)/18:2(9Z,11E)+=O(13)); PC(16:1(9Z)/18:3(10,12,15)-OH(9)); PC(16:1(9Z)/18:3(9,11,15)-OH(13)); PC(16:1(9Z)/20:3(5Z,11Z,14Z)-O(8,9)); PC(16:1(9Z)/20:3(5Z,8Z,11Z)-O(14R,15S)); PC(16:1(9Z)/20:3(5Z,8Z,14Z)-O(11S,12R)); PC(16:1(9Z)/20:3(6,8,11)-OH(5)); PC(16:1(9Z)/20:3(8Z,11Z,14Z)-2OH(5,6)); PC(16:1(9Z)/20:3(8Z,11Z,14Z)-O(5,6)); PC(16:1(9Z)/20:4(5E,8Z,12Z,14Z)-OH(11R)); PC(16:1(9Z)/20:4(5Z,7E,11Z,14Z)-OH(9)); PC(16:1(9Z)/20:4(5Z,8Z,10E,14Z)-OH(12S)); PC(16:1(9Z)/20:4(5Z,8Z,11Z,13E)+=O(15)); PC(16:1(9Z)/20:4(5Z,8Z,11Z,13E)-OH(15S)); PC(16:1(9Z)/20:4(5Z,8Z,11Z,14Z)-OH(16R)); PC(16:1(9Z)/20:4(5Z,8Z,11Z,14Z)-OH(17)); PC(16:1(9Z)/20:4(5Z,8Z,11Z,14Z)-OH(18R)); PC(16:1(9Z)/20:4(5Z,8Z,11Z,14Z)-OH(19S)); PC(16:1(9Z)/20:4(5Z,8Z,11Z,14Z)-OH(20)); PC(16:1(9Z)/20:4(6E,8Z,11Z,13E)-2OH(5S,15S)); PC(16:1(9Z)/20:4(6E,8Z,11Z,14Z)+=O(5)); PC(16:1(9Z)/20:4(6E,8Z,11Z,14Z)-OH(5S)); PC(16:1(9Z)/20:4(6Z,8E,10E,14Z)-2OH(5S,12R)); PC(16:1(9Z)/20:4(7E,9E,11Z,13E)-3OH(5S,6R,15S)); PC(16:1(9Z)/20:4(8Z,11Z,14Z,17Z)-2OH(5S,6R)); PC(16:1(9Z)/20:5(5Z,8Z,10E,14Z,17Z)-OH(12)); PC(16:1(9Z)/20:5(5Z,8Z,11Z,14Z,16E)-OH(18)); PC(16:1(9Z)/20:5(5Z,8Z,11Z,14Z,16E)-OH(18R)); PC(16:1(9Z)/20:5(6E,8Z,11Z,14Z,17Z)-OH(5)); PC(16:1(9Z)/20:5(7Z,9Z,11E,13E,17Z)-3OH(5,6,15)); PC(16:1(9Z)/22:5(4Z,7Z,10Z,13Z,19Z)-O(16,17)); PC(16:1(9Z)/22:6(4Z,7Z,10Z,12E,16Z,19Z)-OH(14)); PC(16:1(9Z)/22:6(4Z,7Z,10Z,13E,15E,19Z)-OH(17)); PC(16:1(9Z)/22:6(4Z,7Z,11E,13Z,15E,19Z)-2OH(10S,17)); PC(16:1(9Z)/22:6(4Z,8Z,10Z,13Z,16Z,19Z)-OH(7)); PC(16:1(9Z)/22:6(5Z,7Z,10Z,13Z,16Z,19Z)-OH(4)); PC(16:1(9Z)/22:6(5Z,8E,10Z,13Z,15E,19Z)-2OH(7S, 17S)); PC(16:1(9Z)/5-iso PGF2VI); PC(16:1(9Z)/6 keto-PGF1alpha); PC(16:1(9Z)/LTE4); PC(16:1(9Z)/PGD1); PC(16:1(9Z)/PGD2); PC(16:1(9Z)/PGE1); PC(16:1(9Z)/PGE2); PC(16:1(9Z)/PGF1alpha); PC(16:1(9Z)/PGF2alpha); PC(16:1(9Z)/PGJ2); PC(16:1(9Z)/TXB2); PC(17:0/18:1(12Z)-2OH(9,10)); PC(17:0/18:1(12Z)-O(9S,10R)); PC(17:0/18:1(9Z)-O(12,13)); PC(17:0/18:2(10E,12Z)+=O(9)); PC(17:0/18:2(9Z,11E)+=O(13)); PC(17:0/18:3(10,12,15)-OH(9)); PC(17:0/18:3(9,11,15)-OH(13)); PC(17:0/20:3(5Z,11Z,14Z)-O(8,9)); PC(17:0/20:3(5Z,8Z,11Z)-O(14R,15S)); PC(17:0/20:3(5Z,8Z,14Z)-O(11S,12R)); PC(17:0/20:3(6,8,11)-OH(5)); PC(17:0/20:3(8Z,11Z,14Z)-2OH(5,6)); PC(17:0/20:3(8Z,11Z,14Z)-O(5,6)); PC(17:0/20:4(5E,8Z,12Z,14Z)-OH(11R)); PC(17:0/20:4(5Z,7E,11Z,14Z)-OH(9)); PC(17:0/20:4(5Z,8Z,10E,14Z)-OH(12S)); PC(17:0/20:4(5Z,8Z,11Z,13E)+=O(15)); PC(17:0/20:4(5Z,8Z,11Z,13E)-OH(15S)); PC(17:0/20:4(5Z,8Z,11Z,14Z)-OH(16R)); PC(17:0/20:4(5Z,8Z,11Z,14Z)-OH(17)); PC(17:0/20:4(5Z,8Z,11Z,14Z)-OH(18R)); PC(17:0/20:4(5Z,8Z,11Z,14Z)-OH(19S)); PC(17:0/20:4(5Z,8Z,11Z,14Z)-OH(20)); PC(17:0/20:4(6E,8Z,11Z,13E)-2OH(5S,15S)); PC(17:0/20:4(6E,8Z,11Z,14Z)+=O(5)); PC(17:0/20:4(6E,8Z,11Z,14Z)-OH(5S)); PC(17:0/20:4(6Z,8E,10E,14Z)-2OH(5S,12R)); PC(17:0/20:4(7E,9E,11Z,13E)-3OH(5S,6R,15S)); PC(17:0/20:4(8Z,11Z,14Z,17Z)-2OH(5S,6R)); PC(17:0/20:5(5Z,8Z,10E,14Z,17Z)-OH(12)); PC(17:0/20:5(5Z,8Z,11Z,14Z,16E)-OH(18)); PC(17:0/20:5(5Z,8Z,11Z,14Z,16E)-OH(18R)); PC(17:0/20:5(6E,8Z,11Z,14Z,17Z)-OH(5)); PC(17:0/20:5(7Z,9Z,11E,13E,17Z)-3OH(5,6,15)); PC(17:0/22:5(4Z,7Z,10Z,13Z,19Z)-O(16,17)); PC(17:0/22:6(4Z,7Z,10Z,12E,16Z,19Z)-OH(14)); PC(17:0/22:6(4Z,7Z,10Z,13E,15E,19Z)-OH(17)); PC(17:0/22:6(4Z,7Z,10Z,13Z,16Z,19Z)); PC(17:0/22:6(4Z,7Z,11E,13Z,15E,19Z)-2OH(10S,17)); PC(17:0/22:6(4Z,8Z,10Z,13Z,16Z,19Z)-OH(7)); PC(17:0/22:6(5Z,7Z,10Z,13Z,16Z,19Z)-OH(4)); PC(17:0/22:6(5Z,8E,10Z,13Z,15E,19Z)-2OH(7S, 17S)); PC(17:0/5-iso PGF2VI); PC(17:0/6 keto-PGF1alpha); PC(17:0/LTE4); PC(17:0/PGD1); PC(17:0/PGD2); PC(17:0/PGE1); PC(17:0/PGE2); PC(17:0/PGF1alpha); PC(17:0/PGF2alpha); PC(17:0/PGJ2); PC(17:0/TXB2); PC(17:2(9Z,12Z)/0:0); PC(17:2(9Z,12Z)/22:4(7Z,10Z,13Z,16Z)); PC(18:0/18:1(12Z)-2OH(9,10)); PC(18:0/18:1(12Z)-O(9S,10R)); PC(18:0/18:1(9Z)-O(12,13)); PC(18:0/18:2(10E,12Z)+=O(9)); PC(18:0/18:2(9Z,11E)+=O(13)); PC(18:0/18:3(10,12,15)-OH(9)); PC(18:0/18:3(9,11,15)-OH(13)); PC(18:0/20:3(5Z,11Z,14Z)-O(8,9)); PC(18:0/20:3(5Z,8Z,11Z)-O(14R,15S)); PC(18:0/20:3(5Z,8Z,14Z)-O(11S,12R)); PC(18:0/20:3(6,8,11)-OH(5)); PC(18:0/20:3(8Z,11Z,14Z)-2OH(5,6)); PC(18:0/20:3(8Z,11Z,14Z)-O(5,6)); PC(18:0/20:4(5E,8Z,12Z,14Z)-OH(11R)); PC(18:0/20:4(5Z,7E,11Z,14Z)-OH(9)); PC(18:0/20:4(5Z,8Z,10E,14Z)-OH(12S)); PC(18:0/20:4(5Z,8Z,11Z,13E)+=O(15)); PC(18:0/20:4(5Z,8Z,11Z,13E)-OH(15S)); PC(18:0/20:4(5Z,8Z,11Z,14Z)-OH(16R)); PC(18:0/20:4(5Z,8Z,11Z,14Z)-OH(17)); PC(18:0/20:4(5Z,8Z,11Z,14Z)-OH(18R)); PC(18:0/20:4(5Z,8Z,11Z,14Z)-OH(19S)); PC(18:0/20:4(5Z,8Z,11Z,14Z)-OH(20)); PC(18:0/20:4(6E,8Z,11Z,13E)-2OH(5S,15S)); PC(18:0/20:4(6E,8Z,11Z,14Z)+=O(5)); PC(18:0/20:4(6E,8Z,11Z,14Z)-OH(5S)); PC(18:0/20:4(6Z,8E,10E,14Z)-2OH(5S,12R)); PC(18:0/20:4(7E,9E,11Z,13E)-3OH(5S,6R,15S)); PC(18:0/20:4(8Z,11Z,14Z,17Z)-2OH(5S,6R)); PC(18:0/20:5(5Z,8Z,10E,14Z,17Z)-OH(12)); PC(18:0/20:5(5Z,8Z,11Z,14Z,16E)-OH(18)); PC(18:0/20:5(5Z,8Z,11Z,14Z,16E)-OH(18R)); PC(18:0/20:5(6E,8Z,11Z,14Z,17Z)-OH(5)); PC(18:0/20:5(7Z,9Z,11E,13E,17Z)-3OH(5,6,15)); PC(18:0/22:5(4Z,7Z,10Z,13Z,19Z)-O(16,17)); PC(18:0/22:6(4Z,7Z,10Z,12E,16Z,19Z)-OH(14)); PC(18:0/22:6(4Z,7Z,10Z,13E,15E,19Z)-OH(17)); PC(18:0/22:6(4Z,7Z,11E,13Z,15E,19Z)-2OH(10S,17)); PC(18:0/22:6(4Z,8Z,10Z,13Z,16Z,19Z)-OH(7)); PC(18:0/22:6(5Z,7Z,10Z,13Z,16Z,19Z)-OH(4)); PC(18:0/22:6(5Z,8E,10Z,13Z,15E,19Z)-2OH(7S, 17S)); PC(18:0/5-iso PGF2VI); PC(18:0/6 keto-PGF1alpha); PC(18:0/LTE4); PC(18:0/PGD1); PC(18:0/PGD2); PC(18:0/PGE1); PC(18:0/PGE2); PC(18:0/PGF1alpha); PC(18:0/PGF2alpha); PC(18:0/PGJ2); PC(18:0/TXB2); PC(18:1(11Z)/18:1(12Z)-2OH(9,10)); PC(18:1(11Z)/18:1(12Z)-O(9S,10R)); PC(18:1(11Z)/18:1(9Z)-O(12,13)); PC(18:1(11Z)/18:2(10E,12Z)+=O(9)); PC(18:1(11Z)/18:2(9Z,11E)+=O(13)); PC(18:1(11Z)/18:3(10,12,15)-OH(9)); PC(18:1(11Z)/18:3(9,11,15)-OH(13)); PC(18:1(11Z)/20:3(5Z,11Z,14Z)-O(8,9)); PC(18:1(11Z)/20:3(5Z,8Z,11Z)-O(14R,15S)); PC(18:1(11Z)/20:3(5Z,8Z,14Z)-O(11S,12R)); PC(18:1(11Z)/20:3(6,8,11)-OH(5)); PC(18:1(11Z)/20:3(8Z,11Z,14Z)-2OH(5,6)); PC(18:1(11Z)/20:3(8Z,11Z,14Z)-O(5,6)); PC(18:1(11Z)/20:4(5E,8Z,12Z,14Z)-OH(11R)); PC(18:1(11Z)/20:4(5Z,7E,11Z,14Z)-OH(9)); PC(18:1(11Z)/20:4(5Z,8Z,10E,14Z)-OH(12S)); PC(18:1(11Z)/20:4(5Z,8Z,11Z,13E)+=O(15)); PC(18:1(11Z)/20:4(5Z,8Z,11Z,13E)-OH(15S)); PC(18:1(11Z)/20:4(5Z,8Z,11Z,14Z)-OH(16R)); PC(18:1(11Z)/20:4(5Z,8Z,11Z,14Z)-OH(17)); PC(18:1(11Z)/20:4(5Z,8Z,11Z,14Z)-OH(18R)); PC(18:1(11Z)/20:4(5Z,8Z,11Z,14Z)-OH(19S)); PC(18:1(11Z)/20:4(5Z,8Z,11Z,14Z)-OH(20)); PC(18:1(11Z)/20:4(6E,8Z,11Z,13E)-2OH(5S,15S)); PC(18:1(11Z)/20:4(6E,8Z,11Z,14Z)+=O(5)); PC(18:1(11Z)/20:4(6E,8Z,11Z,14Z)-OH(5S)); PC(18:1(11Z)/20:4(6Z,8E,10E,14Z)-2OH(5S,12R)); PC(18:1(11Z)/20:4(7E,9E,11Z,13E)-3OH(5S,6R,15S)); PC(18:1(11Z)/20:4(8Z,11Z,14Z,17Z)-2OH(5S,6R)); PC(18:1(11Z)/20:5(5Z,8Z,10E,14Z,17Z)-OH(12)); PC(18:1(11Z)/20:5(5Z,8Z,11Z,14Z,16E)-OH(18)); PC(18:1(11Z)/20:5(5Z,8Z,11Z,14Z,16E)-OH(18R)); PC(18:1(11Z)/20:5(6E,8Z,11Z,14Z,17Z)-OH(5)); PC(18:1(11Z)/20:5(7Z,9Z,11E,13E,17Z)-3OH(5,6,15)); PC(18:1(11Z)/22:5(4Z,7Z,10Z,13Z,19Z)-O(16,17)); PC(18:1(11Z)/22:6(4Z,7Z,10Z,12E,16Z,19Z)-OH(14)); PC(18:1(11Z)/22:6(4Z,7Z,10Z,13E,15E,19Z)-OH(17)); PC(18:1(11Z)/22:6(4Z,7Z,11E,13Z,15E,19Z)-2OH(10S,17)); PC(18:1(11Z)/22:6(4Z,8Z,10Z,13Z,16Z,19Z)-OH(7)); PC(18:1(11Z)/22:6(5Z,7Z,10Z,13Z,16Z,19Z)-OH(4)); PC(18:1(11Z)/22:6(5Z,8E,10Z,13Z,15E,19Z)-2OH(7S, 17S)); PC(18:1(11Z)/5-iso PGF2VI); PC(18:1(11Z)/6 keto-PGF1alpha); PC(18:1(11Z)/LTE4); PC(18:1(11Z)/PGD1); PC(18:1(11Z)/PGD2); PC(18:1(11Z)/PGE1); PC(18:1(11Z)/PGE2); PC(18:1(11Z)/PGF1alpha); PC(18:1(11Z)/PGF2alpha); PC(18:1(11Z)/PGJ2); PC(18:1(11Z)/TXB2); PC(18:1(12Z)-2OH(9,10)/14:0); PC(18:1(12Z)-2OH(9,10)/14:1(9Z)); PC(18:1(12Z)-2OH(9,10)/15:0); PC(18:1(12Z)-2OH(9,10)/16:0); PC(18:1(12Z)-2OH(9,10)/16:1(9Z)); PC(18:1(12Z)-2OH(9,10)/17:0); PC(18:1(12Z)-2OH(9,10)/18:0); PC(18:1(12Z)-2OH(9,10)/18:1(11Z)); PC(18:1(12Z)-2OH(9,10)/18:1(9Z)); PC(18:1(12Z)-2OH(9,10)/18:2(9Z,12Z)); PC(18:1(12Z)-2OH(9,10)/18:3(6Z,9Z,12Z)); PC(18:1(12Z)-2OH(9,10)/18:3(9Z,12Z,15Z)); PC(18:1(12Z)-2OH(9,10)/18:4(6Z,9Z,12Z,15Z)); PC(18:1(12Z)-2OH(9,10)/20:0); PC(18:1(12Z)-2OH(9,10)/20:1(11Z)); PC(18:1(12Z)-2OH(9,10)/20:2(11Z,14Z)); PC(18:1(12Z)-2OH(9,10)/20:3(5Z,8Z,11Z)); PC(18:1(12Z)-2OH(9,10)/20:3(8Z,11Z,14Z)); PC(18:1(12Z)-2OH(9,10)/20:4(5Z,8Z,11Z,14Z)); PC(18:1(12Z)-2OH(9,10)/20:4(8Z,11Z,14Z,17Z)); PC(18:1(12Z)-2OH(9,10)/20:5(5Z,8Z,11Z,14Z,17Z)); PC(18:1(12Z)-2OH(9,10)/22:0); PC(18:1(12Z)-2OH(9,10)/22:1(13Z)); PC(18:1(12Z)-2OH(9,10)/22:2(13Z,16Z)); PC(18:1(12Z)-2OH(9,10)/22:3(10Z,13Z,16Z)); PC(18:1(12Z)-2OH(9,10)/22:4(7Z,10Z,13Z,16Z)); PC(18:1(12Z)-2OH(9,10)/22:5(4Z,7Z,10Z,13Z,16Z)); PC(18:1(12Z)-2OH(9,10)/22:5(7Z,10Z,13Z,16Z,19Z)); PC(18:1(12Z)-2OH(9,10)/22:6(4Z,7Z,10Z,13Z,16Z,19Z)); PC(18:1(12Z)-2OH(9,10)/24:0); PC(18:1(12Z)-2OH(9,10)/24:1(15Z)); PC(18:1(12Z)-2OH(9,10)/2:0); PC(18:1(12Z)-2OH(9,10)/DiMe(11,3)); PC(18:1(12Z)-2OH(9,10)/DiMe(11,5)); PC(18:1(12Z)-2OH(9,10)/DiMe(13,5)); PC(18:1(12Z)-2OH(9,10)/DiMe(9,3)); PC(18:1(12Z)-2OH(9,10)/DiMe(9,5)); PC(18:1(12Z)-2OH(9,10)/P-16:0); PC(18:1(12Z)-2OH(9,10)/P-18:0); PC(18:1(12Z)-2OH(9,10)/P-18:1(11Z)); PC(18:1(12Z)-2OH(9,10)/P-18:1(9Z)); PC(18:1(12Z)-O(9S,10R)/14:0); PC(18:1(12Z)-O(9S,10R)/14:1(9Z)); PC(18:1(12Z)-O(9S,10R)/15:0); PC(18:1(12Z)-O(9S,10R)/16:0); PC(18:1(12Z)-O(9S,10R)/16:1(9Z)); PC(18:1(12Z)-O(9S,10R)/17:0); PC(18:1(12Z)-O(9S,10R)/18:0); PC(18:1(12Z)-O(9S,10R)/18:1(11Z)); PC(18:1(12Z)-O(9S,10R)/18:1(9Z)); PC(18:1(12Z)-O(9S,10R)/18:2(9Z,12Z)); PC(18:1(12Z)-O(9S,10R)/18:3(6Z,9Z,12Z)); PC(18:1(12Z)-O(9S,10R)/18:3(9Z,12Z,15Z)); PC(18:1(12Z)-O(9S,10R)/18:4(6Z,9Z,12Z,15Z)); PC(18:1(12Z)-O(9S,10R)/20:0); PC(18:1(12Z)-O(9S,10R)/20:1(11Z)); PC(18:1(12Z)-O(9S,10R)/20:2(11Z,14Z)); PC(18:1(12Z)-O(9S,10R)/20:3(5Z,8Z,11Z)); PC(18:1(12Z)-O(9S,10R)/20:3(8Z,11Z,14Z)); PC(18:1(12Z)-O(9S,10R)/20:4(5Z,8Z,11Z,14Z)); PC(18:1(12Z)-O(9S,10R)/20:4(8Z,11Z,14Z,17Z)); PC(18:1(12Z)-O(9S,10R)/20:5(5Z,8Z,11Z,14Z,17Z)); PC(18:1(12Z)-O(9S,10R)/22:0); PC(18:1(12Z)-O(9S,10R)/22:1(13Z)); PC(18:1(12Z)-O(9S,10R)/22:2(13Z,16Z)); PC(18:1(12Z)-O(9S,10R)/22:3(10Z,13Z,16Z)); PC(18:1(12Z)-O(9S,10R)/22:4(7Z,10Z,13Z,16Z)); PC(18:1(12Z)-O(9S,10R)/22:5(4Z,7Z,10Z,13Z,16Z)); PC(18:1(12Z)-O(9S,10R)/22:5(7Z,10Z,13Z,16Z,19Z)); PC(18:1(12Z)-O(9S,10R)/22:6(4Z,7Z,10Z,13Z,16Z,19Z)); PC(18:1(12Z)-O(9S,10R)/24:0); PC(18:1(12Z)-O(9S,10R)/24:1(15Z)); PC(18:1(12Z)-O(9S,10R)/2:0); PC(18:1(12Z)-O(9S,10R)/DiMe(11,3)); PC(18:1(12Z)-O(9S,10R)/DiMe(11,5)); PC(18:1(12Z)-O(9S,10R)/DiMe(13,5)); PC(18:1(12Z)-O(9S,10R)/DiMe(9,3)); PC(18:1(12Z)-O(9S,10R)/DiMe(9,5)); PC(18:1(12Z)-O(9S,10R)/P-16:0); PC(18:1(12Z)-O(9S,10R)/P-18:0); PC(18:1(12Z)-O(9S,10R)/P-18:1(11Z)); PC(18:1(12Z)-O(9S,10R)/P-18:1(9Z)); PC(18:1(6Z)/0:0); PC(18:1(9Z)-O(12,13)/14:0); PC(18:1(9Z)-O(12,13)/14:1(9Z)); PC(18:1(9Z)-O(12,13)/15:0); PC(18:1(9Z)-O(12,13)/16:0); PC(18:1(9Z)-O(12,13)/16:1(9Z)); PC(18:1(9Z)-O(12,13)/17:0); PC(18:1(9Z)-O(12,13)/18:0); PC(18:1(9Z)-O(12,13)/18:1(11Z)); PC(18:1(9Z)-O(12,13)/18:1(9Z)); PC(18:1(9Z)-O(12,13)/18:2(9Z,12Z)); PC(18:1(9Z)-O(12,13)/18:3(6Z,9Z,12Z)); PC(18:1(9Z)-O(12,13)/18:3(9Z,12Z,15Z)); PC(18:1(9Z)-O(12,13)/18:4(6Z,9Z,12Z,15Z)); PC(18:1(9Z)-O(12,13)/20:0); PC(18:1(9Z)-O(12,13)/20:1(11Z)); PC(18:1(9Z)-O(12,13)/20:2(11Z,14Z)); PC(18:1(9Z)-O(12,13)/20:3(5Z,8Z,11Z)); PC(18:1(9Z)-O(12,13)/20:3(8Z,11Z,14Z)); PC(18:1(9Z)-O(12,13)/20:4(5Z,8Z,11Z,14Z)); PC(18:1(9Z)-O(12,13)/20:4(8Z,11Z,14Z,17Z)); PC(18:1(9Z)-O(12,13)/20:5(5Z,8Z,11Z,14Z,17Z)); PC(18:1(9Z)-O(12,13)/22:0); PC(18:1(9Z)-O(12,13)/22:1(13Z)); PC(18:1(9Z)-O(12,13)/22:2(13Z,16Z)); PC(18:1(9Z)-O(12,13)/22:3(10Z,13Z,16Z)); PC(18:1(9Z)-O(12,13)/22:4(7Z,10Z,13Z,16Z)); PC(18:1(9Z)-O(12,13)/22:5(4Z,7Z,10Z,13Z,16Z)); PC(18:1(9Z)-O(12,13)/22:5(7Z,10Z,13Z,16Z,19Z)); PC(18:1(9Z)-O(12,13)/22:6(4Z,7Z,10Z,13Z,16Z,19Z)); PC(18:1(9Z)-O(12,13)/24:0); PC(18:1(9Z)-O(12,13)/24:1(15Z)); PC(18:1(9Z)-O(12,13)/2:0); PC(18:1(9Z)-O(12,13)/DiMe(11,3)); PC(18:1(9Z)-O(12,13)/DiMe(11,5)); PC(18:1(9Z)-O(12,13)/DiMe(13,5)); PC(18:1(9Z)-O(12,13)/DiMe(9,3)); PC(18:1(9Z)-O(12,13)/DiMe(9,5)); PC(18:1(9Z)-O(12,13)/P-16:0); PC(18:1(9Z)-O(12,13)/P-18:0); PC(18:1(9Z)-O(12,13)/P-18:1(11Z)); PC(18:1(9Z)-O(12,13)/P-18:1(9Z)); PC(18:1(9Z)/17:0); PC(18:1(9Z)/18:1(12Z)-2OH(9,10)); PC(18:1(9Z)/18:1(12Z)-O(9S,10R)); PC(18:1(9Z)/18:1(9Z)-O(12,13)); PC(18:1(9Z)/18:2(10E,12Z)+=O(9)); PC(18:1(9Z)/18:2(6Z,9Z)); PC(18:1(9Z)/18:2(9Z,11E)+=O(13)); PC(18:1(9Z)/18:3(10,12,15)-OH(9)); PC(18:1(9Z)/18:3(9,11,15)-OH(13)); PC(18:1(9Z)/20:3(5Z,11Z,14Z)-O(8,9)); PC(18:1(9Z)/20:3(5Z,8Z,11Z)-O(14R,15S)); PC(18:1(9Z)/20:3(5Z,8Z,14Z)-O(11S,12R)); PC(18:1(9Z)/20:3(6,8,11)-OH(5)); PC(18:1(9Z)/20:3(8Z,11Z,14Z)-2OH(5,6)); PC(18:1(9Z)/20:3(8Z,11Z,14Z)-O(5,6)); PC(18:1(9Z)/20:4(5E,8Z,12Z,14Z)-OH(11R)); PC(18:1(9Z)/20:4(5Z,7E,11Z,14Z)-OH(9)); PC(18:1(9Z)/20:4(5Z,8Z,10E,14Z)-OH(12S)); PC(18:1(9Z)/20:4(5Z,8Z,11Z,13E)+=O(15)); PC(18:1(9Z)/20:4(5Z,8Z,11Z,13E)-OH(15S)); PC(18:1(9Z)/20:4(5Z,8Z,11Z,14Z)-OH(16R)); PC(18:1(9Z)/20:4(5Z,8Z,11Z,14Z)-OH(17)); PC(18:1(9Z)/20:4(5Z,8Z,11Z,14Z)-OH(18R)); PC(18:1(9Z)/20:4(5Z,8Z,11Z,14Z)-OH(19S)); PC(18:1(9Z)/20:4(5Z,8Z,11Z,14Z)-OH(20)); PC(18:1(9Z)/20:4(6E,8Z,11Z,13E)-2OH(5S,15S)); PC(18:1(9Z)/20:4(6E,8Z,11Z,14Z)+=O(5)); PC(18:1(9Z)/20:4(6E,8Z,11Z,14Z)-OH(5S)); PC(18:1(9Z)/20:4(6Z,8E,10E,14Z)-2OH(5S,12R)); PC(18:1(9Z)/20:4(7E,9E,11Z,13E)-3OH(5S,6R,15S)); PC(18:1(9Z)/20:4(8Z,11Z,14Z,17Z)-2OH(5S,6R)); PC(18:1(9Z)/20:5(5Z,8Z,10E,14Z,17Z)-OH(12)); PC(18:1(9Z)/20:5(5Z,8Z,11Z,14Z,16E)-OH(18)); PC(18:1(9Z)/20:5(5Z,8Z,11Z,14Z,16E)-OH(18R)); PC(18:1(9Z)/20:5(6E,8Z,11Z,14Z,17Z)-OH(5)); PC(18:1(9Z)/20:5(7Z,9Z,11E,13E,17Z)-3OH(5,6,15)); PC(18:1(9Z)/22:5(4Z,7Z,10Z,13Z,19Z)-O(16,17)); PC(18:1(9Z)/22:6(4Z,7Z,10Z,12E,16Z,19Z)-OH(14)); PC(18:1(9Z)/22:6(4Z,7Z,10Z,13E,15E,19Z)-OH(17)); PC(18:1(9Z)/22:6(4Z,7Z,11E,13Z,15E,19Z)-2OH(10S,17)); PC(18:1(9Z)/22:6(4Z,8Z,10Z,13Z,16Z,19Z)-OH(7)); PC(18:1(9Z)/22:6(5Z,7Z,10Z,13Z,16Z,19Z)-OH(4)); PC(18:1(9Z)/22:6(5Z,8E,10Z,13Z,15E,19Z)-2OH(7S, 17S)); PC(18:1(9Z)/5-iso PGF2VI); PC(18:1(9Z)/6 keto-PGF1alpha); PC(18:1(9Z)/LTE4); PC(18:1(9Z)/PGD1); PC(18:1(9Z)/PGD2); PC(18:1(9Z)/PGE1); PC(18:1(9Z)/PGE2); PC(18:1(9Z)/PGF1alpha); PC(18:1(9Z)/PGF2alpha); PC(18:1(9Z)/PGJ2); PC(18:1(9Z)/TXB2); PC(18:2(10E,12Z)+=O(9)/14:0); PC(18:2(10E,12Z)+=O(9)/14:1(9Z)); PC(18:2(10E,12Z)+=O(9)/15:0); PC(18:2(10E,12Z)+=O(9)/16:0); PC(18:2(10E,12Z)+=O(9)/16:1(9Z)); PC(18:2(10E,12Z)+=O(9)/17:0); PC(18:2(10E,12Z)+=O(9)/18:0); PC(18:2(10E,12Z)+=O(9)/18:1(11Z)); PC(18:2(10E,12Z)+=O(9)/18:1(9Z)); PC(18:2(10E,12Z)+=O(9)/18:2(9Z,12Z)); PC(18:2(10E,12Z)+=O(9)/18:3(6Z,9Z,12Z)); PC(18:2(10E,12Z)+=O(9)/18:3(9Z,12Z,15Z)); PC(18:2(10E,12Z)+=O(9)/18:4(6Z,9Z,12Z,15Z)); PC(18:2(10E,12Z)+=O(9)/20:0); PC(18:2(10E,12Z)+=O(9)/20:1(11Z)); PC(18:2(10E,12Z)+=O(9)/20:2(11Z,14Z)); PC(18:2(10E,12Z)+=O(9)/20:3(5Z,8Z,11Z)); PC(18:2(10E,12Z)+=O(9)/20:3(8Z,11Z,14Z)); PC(18:2(10E,12Z)+=O(9)/20:4(5Z,8Z,11Z,14Z)); PC(18:2(10E,12Z)+=O(9)/20:4(8Z,11Z,14Z,17Z)); PC(18:2(10E,12Z)+=O(9)/20:5(5Z,8Z,11Z,14Z,17Z)); PC(18:2(10E,12Z)+=O(9)/22:0); PC(18:2(10E,12Z)+=O(9)/22:1(13Z)); PC(18:2(10E,12Z)+=O(9)/22:2(13Z,16Z)); PC(18:2(10E,12Z)+=O(9)/22:3(10Z,13Z,16Z)); PC(18:2(10E,12Z)+=O(9)/22:4(7Z,10Z,13Z,16Z)); PC(18:2(10E,12Z)+=O(9)/22:5(4Z,7Z,10Z,13Z,16Z)); PC(18:2(10E,12Z)+=O(9)/22:5(7Z,10Z,13Z,16Z,19Z)); PC(18:2(10E,12Z)+=O(9)/22:6(4Z,7Z,10Z,13Z,16Z,19Z)); PC(18:2(10E,12Z)+=O(9)/24:0); PC(18:2(10E,12Z)+=O(9)/24:1(15Z)); PC(18:2(10E,12Z)+=O(9)/2:0); PC(18:2(10E,12Z)+=O(9)/DiMe(11,3)); PC(18:2(10E,12Z)+=O(9)/DiMe(11,5)); PC(18:2(10E,12Z)+=O(9)/DiMe(13,5)); PC(18:2(10E,12Z)+=O(9)/DiMe(9,3)); PC(18:2(10E,12Z)+=O(9)/DiMe(9,5)); PC(18:2(10E,12Z)+=O(9)/P-16:0); PC(18:2(10E,12Z)+=O(9)/P-18:0); PC(18:2(10E,12Z)+=O(9)/P-18:1(11Z)); PC(18:2(10E,12Z)+=O(9)/P-18:1(9Z)); PC(18:2(9Z,11E)+=O(13)/14:0); PC(18:2(9Z,11E)+=O(13)/14:1(9Z)); PC(18:2(9Z,11E)+=O(13)/15:0); PC(18:2(9Z,11E)+=O(13)/16:0); PC(18:2(9Z,11E)+=O(13)/16:1(9Z)); PC(18:2(9Z,11E)+=O(13)/17:0); PC(18:2(9Z,11E)+=O(13)/18:0); PC(18:2(9Z,11E)+=O(13)/18:1(11Z)); PC(18:2(9Z,11E)+=O(13)/18:1(9Z)); PC(18:2(9Z,11E)+=O(13)/18:2(9Z,12Z)); PC(18:2(9Z,11E)+=O(13)/18:3(6Z,9Z,12Z)); PC(18:2(9Z,11E)+=O(13)/18:3(9Z,12Z,15Z)); PC(18:2(9Z,11E)+=O(13)/18:4(6Z,9Z,12Z,15Z)); PC(18:2(9Z,11E)+=O(13)/20:0); PC(18:2(9Z,11E)+=O(13)/20:1(11Z)); PC(18:2(9Z,11E)+=O(13)/20:2(11Z,14Z)); PC(18:2(9Z,11E)+=O(13)/20:3(5Z,8Z,11Z)); PC(18:2(9Z,11E)+=O(13)/20:3(8Z,11Z,14Z)); PC(18:2(9Z,11E)+=O(13)/20:4(5Z,8Z,11Z,14Z)); PC(18:2(9Z,11E)+=O(13)/20:4(8Z,11Z,14Z,17Z)); PC(18:2(9Z,11E)+=O(13)/20:5(5Z,8Z,11Z,14Z,17Z)); PC(18:2(9Z,11E)+=O(13)/22:0); PC(18:2(9Z,11E)+=O(13)/22:1(13Z)); PC(18:2(9Z,11E)+=O(13)/22:2(13Z,16Z)); PC(18:2(9Z,11E)+=O(13)/22:3(10Z,13Z,16Z)); PC(18:2(9Z,11E)+=O(13)/22:4(7Z,10Z,13Z,16Z)); PC(18:2(9Z,11E)+=O(13)/22:5(4Z,7Z,10Z,13Z,16Z)); PC(18:2(9Z,11E)+=O(13)/22:5(7Z,10Z,13Z,16Z,19Z)); PC(18:2(9Z,11E)+=O(13)/22:6(4Z,7Z,10Z,13Z,16Z,19Z)); PC(18:2(9Z,11E)+=O(13)/24:0); PC(18:2(9Z,11E)+=O(13)/24:1(15Z)); PC(18:2(9Z,11E)+=O(13)/2:0); PC(18:2(9Z,11E)+=O(13)/DiMe(11,3)); PC(18:2(9Z,11E)+=O(13)/DiMe(11,5)); PC(18:2(9Z,11E)+=O(13)/DiMe(13,5)); PC(18:2(9Z,11E)+=O(13)/DiMe(9,3)); PC(18:2(9Z,11E)+=O(13)/DiMe(9,5)); PC(18:2(9Z,11E)+=O(13)/P-16:0); PC(18:2(9Z,11E)+=O(13)/P-18:0); PC(18:2(9Z,11E)+=O(13)/P-18:1(11Z)); PC(18:2(9Z,11E)+=O(13)/P-18:1(9Z)); PC(18:2(9Z,12Z)/17:0); PC(18:2(9Z,12Z)/18:1(12Z)-2OH(9,10)); PC(18:2(9Z,12Z)/18:1(12Z)-O(9S,10R)); PC(18:2(9Z,12Z)/18:1(9Z)-O(12,13)); PC(18:2(9Z,12Z)/18:2(10E,12Z)+=O(9)); PC(18:2(9Z,12Z)/18:2(9Z,11E)+=O(13)); PC(18:2(9Z,12Z)/18:3(10,12,15)-OH(9)); PC(18:2(9Z,12Z)/18:3(9,11,15)-OH(13)); PC(18:2(9Z,12Z)/19:0); PC(18:2(9Z,12Z)/20:3(5Z,11Z,14Z)-O(8,9)); PC(18:2(9Z,12Z)/20:3(5Z,8Z,11Z)-O(14R,15S)); PC(18:2(9Z,12Z)/20:3(5Z,8Z,14Z)-O(11S,12R)); PC(18:2(9Z,12Z)/20:3(6,8,11)-OH(5)); PC(18:2(9Z,12Z)/20:3(8Z,11Z,14Z)-2OH(5,6)); PC(18:2(9Z,12Z)/20:3(8Z,11Z,14Z)-O(5,6)); PC(18:2(9Z,12Z)/20:4(5E,8Z,12Z,14Z)-OH(11R)); PC(18:2(9Z,12Z)/20:4(5Z,7E,11Z,14Z)-OH(9)); PC(18:2(9Z,12Z)/20:4(5Z,8Z,10E,14Z)-OH(12S)); PC(18:2(9Z,12Z)/20:4(5Z,8Z,11Z,13E)+=O(15)); PC(18:2(9Z,12Z)/20:4(5Z,8Z,11Z,13E)-OH(15S)); PC(18:2(9Z,12Z)/20:4(5Z,8Z,11Z,14Z)-OH(16R)); PC(18:2(9Z,12Z)/20:4(5Z,8Z,11Z,14Z)-OH(17)); PC(18:2(9Z,12Z)/20:4(5Z,8Z,11Z,14Z)-OH(18R)); PC(18:2(9Z,12Z)/20:4(5Z,8Z,11Z,14Z)-OH(19S)); PC(18:2(9Z,12Z)/20:4(5Z,8Z,11Z,14Z)-OH(20)); PC(18:2(9Z,12Z)/20:4(6E,8Z,11Z,13E)-2OH(5S,15S)); PC(18:2(9Z,12Z)/20:4(6E,8Z,11Z,14Z)+=O(5)); PC(18:2(9Z,12Z)/20:4(6E,8Z,11Z,14Z)-OH(5S)); PC(18:2(9Z,12Z)/20:4(6Z,8E,10E,14Z)-2OH(5S,12R)); PC(18:2(9Z,12Z)/20:4(7E,9E,11Z,13E)-3OH(5S,6R,15S)); PC(18:2(9Z,12Z)/20:4(8Z,11Z,14Z,17Z)-2OH(5S,6R)); PC(18:2(9Z,12Z)/20:5(5Z,8Z,10E,14Z,17Z)-OH(12)); PC(18:2(9Z,12Z)/20:5(5Z,8Z,11Z,14Z,16E)-OH(18)); PC(18:2(9Z,12Z)/20:5(5Z,8Z,11Z,14Z,16E)-OH(18R)); PC(18:2(9Z,12Z)/20:5(6E,8Z,11Z,14Z,17Z)-OH(5)); PC(18:2(9Z,12Z)/20:5(7Z,9Z,11E,13E,17Z)-3OH(5,6,15)); PC(18:2(9Z,12Z)/22:5(4Z,7Z,10Z,13Z,19Z)-O(16,17)); PC(18:2(9Z,12Z)/22:6(4Z,7Z,10Z,12E,16Z,19Z)-OH(14)); PC(18:2(9Z,12Z)/22:6(4Z,7Z,10Z,13E,15E,19Z)-OH(17)); PC(18:2(9Z,12Z)/22:6(4Z,7Z,11E,13Z,15E,19Z)-2OH(10S,17)); PC(18:2(9Z,12Z)/22:6(4Z,8Z,10Z,13Z,16Z,19Z)-OH(7)); PC(18:2(9Z,12Z)/22:6(5Z,7Z,10Z,13Z,16Z,19Z)-OH(4)); PC(18:2(9Z,12Z)/22:6(5Z,8E,10Z,13Z,15E,19Z)-2OH(7S, 17S)); PC(18:2(9Z,12Z)/5-iso PGF2VI); PC(18:2(9Z,12Z)/6 keto-PGF1alpha); PC(18:2(9Z,12Z)/LTE4); PC(18:2(9Z,12Z)/PGD1); PC(18:2(9Z,12Z)/PGD2); PC(18:2(9Z,12Z)/PGE1); PC(18:2(9Z,12Z)/PGE2); PC(18:2(9Z,12Z)/PGF1alpha); PC(18:2(9Z,12Z)/PGJ2); PC(18:2(9Z,12Z)/TXB2); PC(18:3(10,12,15)-OH(9)/14:0); PC(18:3(10,12,15)-OH(9)/14:1(9Z)); PC(18:3(10,12,15)-OH(9)/15:0); PC(18:3(10,12,15)-OH(9)/16:0); PC(18:3(10,12,15)-OH(9)/16:1(9Z)); PC(18:3(10,12,15)-OH(9)/17:0); PC(18:3(10,12,15)-OH(9)/18:0); PC(18:3(10,12,15)-OH(9)/18:1(11Z)); PC(18:3(10,12,15)-OH(9)/18:1(9Z)); PC(18:3(10,12,15)-OH(9)/18:2(9Z,12Z)); PC(18:3(10,12,15)-OH(9)/18:3(6Z,9Z,12Z)); PC(18:3(10,12,15)-OH(9)/18:3(9Z,12Z,15Z)); PC(18:3(10,12,15)-OH(9)/18:4(6Z,9Z,12Z,15Z)); PC(18:3(10,12,15)-OH(9)/20:0); PC(18:3(10,12,15)-OH(9)/20:1(11Z)); PC(18:3(10,12,15)-OH(9)/20:2(11Z,14Z)); PC(18:3(10,12,15)-OH(9)/20:3(5Z,8Z,11Z)); PC(18:3(10,12,15)-OH(9)/20:3(8Z,11Z,14Z)); PC(18:3(10,12,15)-OH(9)/20:4(5Z,8Z,11Z,14Z)); PC(18:3(10,12,15)-OH(9)/20:4(8Z,11Z,14Z,17Z)); PC(18:3(10,12,15)-OH(9)/20:5(5Z,8Z,11Z,14Z,17Z)); PC(18:3(10,12,15)-OH(9)/22:0); PC(18:3(10,12,15)-OH(9)/22:1(13Z)); PC(18:3(10,12,15)-OH(9)/22:2(13Z,16Z)); PC(18:3(10,12,15)-OH(9)/22:3(10Z,13Z,16Z)); PC(18:3(10,12,15)-OH(9)/22:4(7Z,10Z,13Z,16Z)); PC(18:3(10,12,15)-OH(9)/22:5(4Z,7Z,10Z,13Z,16Z)); PC(18:3(10,12,15)-OH(9)/22:5(7Z,10Z,13Z,16Z,19Z)); PC(18:3(10,12,15)-OH(9)/22:6(4Z,7Z,10Z,13Z,16Z,19Z)); PC(18:3(10,12,15)-OH(9)/24:0); PC(18:3(10,12,15)-OH(9)/24:1(15Z)); PC(18:3(10,12,15)-OH(9)/2:0); PC(18:3(10,12,15)-OH(9)/DiMe(11,3)); PC(18:3(10,12,15)-OH(9)/DiMe(11,5)); PC(18:3(10,12,15)-OH(9)/DiMe(13,5)); PC(18:3(10,12,15)-OH(9)/DiMe(9,3)); PC(18:3(10,12,15)-OH(9)/DiMe(9,5)); PC(18:3(10,12,15)-OH(9)/P-16:0); PC(18:3(10,12,15)-OH(9)/P-18:0); PC(18:3(10,12,15)-OH(9)/P-18:1(11Z)); PC(18:3(10,12,15)-OH(9)/P-18:1(9Z)); PC(18:3(6Z,9Z,12Z)/18:1(12Z)-2OH(9,10)); PC(18:3(6Z,9Z,12Z)/18:1(12Z)-O(9S,10R)); PC(18:3(6Z,9Z,12Z)/18:1(9Z)-O(12,13)); PC(18:3(6Z,9Z,12Z)/18:2(10E,12Z)+=O(9)); PC(18:3(6Z,9Z,12Z)/18:2(9Z,11E)+=O(13)); PC(18:3(6Z,9Z,12Z)/18:3(10,12,15)-OH(9)); PC(18:3(6Z,9Z,12Z)/18:3(9,11,15)-OH(13)); PC(18:3(6Z,9Z,12Z)/20:3(5Z,11Z,14Z)-O(8,9)); PC(18:3(6Z,9Z,12Z)/20:3(5Z,8Z,11Z)-O(14R,15S)); PC(18:3(6Z,9Z,12Z)/20:3(5Z,8Z,14Z)-O(11S,12R)); PC(18:3(6Z,9Z,12Z)/20:3(6,8,11)-OH(5)); PC(18:3(6Z,9Z,12Z)/20:3(8Z,11Z,14Z)-2OH(5,6)); PC(18:3(6Z,9Z,12Z)/20:3(8Z,11Z,14Z)-O(5,6)); PC(18:3(6Z,9Z,12Z)/20:4(5E,8Z,12Z,14Z)-OH(11R)); PC(18:3(6Z,9Z,12Z)/20:4(5Z,7E,11Z,14Z)-OH(9)); PC(18:3(6Z,9Z,12Z)/20:4(5Z,8Z,10E,14Z)-OH(12S)); PC(18:3(6Z,9Z,12Z)/20:4(5Z,8Z,11Z,13E)+=O(15)); PC(18:3(6Z,9Z,12Z)/20:4(5Z,8Z,11Z,13E)-OH(15S)); PC(18:3(6Z,9Z,12Z)/20:4(5Z,8Z,11Z,14Z)-OH(16R)); PC(18:3(6Z,9Z,12Z)/20:4(5Z,8Z,11Z,14Z)-OH(17)); PC(18:3(6Z,9Z,12Z)/20:4(5Z,8Z,11Z,14Z)-OH(18R)); PC(18:3(6Z,9Z,12Z)/20:4(5Z,8Z,11Z,14Z)-OH(19S))